# Cardiolipin Biosynthesis CL(14:1(11Z)/14:1(9Z)/20:0/24:1(11Z)) (PW009669)

Organism: Saccharomyces cerevisiae S288C
Source: YMDB

## Proteins
Probable 1-acyl-sn-glycerol-3-phosphate acyltransferase (SLC1, YDL052C, P33333); Glycerol-3-phosphate O-acyltransferase 1 (GPT1, YBL011W, P32784); Glycerol-3-phosphate O-acyltransferase 2 (GPT2, YKR067W, P36148); Lysophospholipid acyltransferase (ALE1, YOR175C, Q08548); CDP-diacylglycerol--glycerol-3-phosphate 3-phosphatidyltransferase (PGS1, YCL004W, P25578); Phosphatidate cytidylyltransferase (CDS1, YBR029C, P38221); Cardiolipin synthase (CRD1, YDL142C, Q07560); Lipase 5 (TGL5, YOR081C, Q12043); Lipase 4 (TGL4, YKR089C, P36165); Phosphatidylglycerophosphatase GEP4, mitochondrial (GEP4, YHR100C, P38812); Taz1p (N1NWI7); Cld1p (N1P9W4); Mitochondrial distribution and morphology protein 35 (MDM35, YKL053C-A, O60200); Mitochondrial distribution and morphology protein 10 (MDM10, YAL010C, P18409); Maintenance of mitochondrial morphology protein 1 (MMM1, YLL006W, P41800); Mitochondrial distribution and morphology protein 34 (MDM34, YGL219C, P53083); Phosphatidate cytidylyltransferase, mitochondrial (TAM41, YGR046W, P53230); Protein UPS1, mitochondrial (UPS1, YLR193C, Q05776); Lysophosphatidic acid:oleoyl-CoA acyltransferase 1 (LOA1, YPR139C, Q06508); Mitochondrial distribution and morphology protein 12 (MDM12, YOL009C, Q92328)

## Metabolites
Coenzyme A; Glycerol 3-phosphate; Pyrophosphate; LPA(16:0/0:0); Cytidine triphosphate; Palmityl-CoA; Dihydroxyacetone phosphate; Cytidine monophosphate; NADPH; NADP; hexadec-2-enoyl-CoA; palmitoyl-CoA; hydron; water; phosphate; PA(16:0/16:1(9Z)); CL(14:1(11Z)/14:1(9Z)/20:0/24:1(11Z)); 1-MLCL(0:0/16:0/16:0/16:0); 2-MLCL(16:0/16:0/16:0/0:0); CDP-DG(14:1(11Z)/14:1(9Z)); CDP-DG(20:0/24:1(11Z)); PA(14:1(11Z)/14:1(9Z)); PGP(16:0/16:0); PG(16:0/16:0); Glycerone phosphate

## Reactions of these enzymes among the pathway's metabolites
1. PA(14:1(11Z)/14:1(9Z)) + Hydrogen Ion + Cytidine triphosphate => Pyrophosphate + CDP-DG(14:1(11Z)/14:1(9Z)); enzyme: Phosphatidate cytidylyltransferase (CDS1), Phosphatidate cytidylyltransferase, mitochondrial (TAM41)
2. CDP-DG(14:1(11Z)/14:1(9Z)) + Glycerol 3-phosphate => PGP(16:0/16:0) + Hydrogen Ion + Cytidine monophosphate; enzyme: CDP-diacylglycerol--glycerol-3-phosphate 3-phosphatidyltransferase (PGS1)
3. PGP(16:0/16:0) + water => phosphate + PG(16:0/16:0); enzyme: Phosphatidylglycerophosphatase GEP4, mitochondrial (GEP4)
4. PG(16:0/16:0) + CDP-DG(20:0/24:1(11Z)) => Cytidine monophosphate + Hydrogen Ion + CL(14:1(11Z)/14:1(9Z)/20:0/24:1(11Z)); enzyme: Cardiolipin synthase (CRD1)
5. CL(14:1(11Z)/14:1(9Z)/20:0/24:1(11Z)) => 1-MLCL(0:0/16:0/16:0/16:0); enzyme: Cld1p (N1P9W4)
6. 2-MLCL(16:0/16:0/16:0/0:0) => CL(14:1(11Z)/14:1(9Z)/20:0/24:1(11Z)); enzyme: Taz1p (N1NWI7)